A KEGG organism pathway
Organism: Streptococcus pneumoniae 70585 (serotype 5) (Prokaryotes > Bacteria > Bacilli > Streptococcus)
Projected from a reference pathway through KEGG orthologs, so not all of it need apply to this organism.

Reaction sequence 1 (genes listed for only part of it):
1) L-Aspartate => 4-Phospho-L-aspartate. ATP + L-Aspartate <=> ADP + 4-Phospho-L-aspartate (R00480, EC 2.7.2.4). Catalysed by aspartate kinase: SP70585_0484.
2) 4-Phospho-L-aspartate => L-Aspartate 4-semialdehyde. L-Aspartate 4-semialdehyde + Orthophosphate + NADP+ <=> 4-Phospho-L-aspartate + NADPH + H+ (R02291, EC 1.2.1.11). Catalysed by aspartate-semialdehyde dehydrogenase: asd (SP70585_1053).
3) L-Aspartate 4-semialdehyde <=> L-Homoserine. L-Homoserine + NAD+ <=> L-Aspartate 4-semialdehyde + NADH + H+ (R01773, EC 1.1.1.3). Catalysed by homoserine dehydrogenase: SP70585_1400. Alternatively: L-Homoserine + NADP+ <=> L-Aspartate 4-semialdehyde + NADPH + H+ (R01775, EC 1.1.1.3). Catalysed by homoserine dehydrogenase: SP70585_1400.
4) L-Homoserine <=> O-Succinyl-L-homoserine. Succinyl-CoA + L-Homoserine <=> CoA + O-Succinyl-L-homoserine (R01777, EC 2.3.1.46). Catalysed by homoserine O-succinyltransferase/O-acetyltransferase: metA (SP70585_1617).
5) O-Succinyl-L-homoserine => L-Cystathionine. O-Succinyl-L-homoserine + L-Cysteine <=> L-Cystathionine + Succinate (R03260, EC 2.5.1.48). Catalysed by cystathionine gamma-synthase: SP70585_1564.
6) From the product of step 3: L-Homoserine => O-Phospho-L-homoserine. ATP + L-Homoserine <=> ADP + O-Phospho-L-homoserine (R01771, EC 2.7.1.39). Catalysed by homoserine kinase: thrB (SP70585_1399).
7) O-Phospho-L-homoserine => L-Cystathionine. Reaction R13363. No gene is listed for this step.
8) L-Cystathionine => L-Homocysteine. L-Cystathionine + H2O <=> L-Homocysteine + Ammonia + Pyruvate (R01286, EC 4.4.1.13). Catalysed by cysteine-S-conjugate beta-lyase: SP70585_1563.
9) L-Homocysteine => L-Methionine. 5-Methyltetrahydropteroyltri-L-glutamate + L-Homocysteine <=> Tetrahydropteroyltri-L-glutamate + L-Methionine (R04405, EC 2.1.1.14). Catalysed by 5-methyltetrahydropteroyltriglutamate--homocysteine methyltransferase: metE (SP70585_0650).

Reaction sequence 2:
1) L-Serine <=> O-Acetyl-L-serine. L-Serine + Acetyl-CoA <=> O-Acetyl-L-serine + CoA (R00586, EC 2.3.1.30). Catalysed by serine O-acetyltransferase: cysE (SP70585_0653).
2) O-Acetyl-L-serine + Hydrogen sulfide => L-Cysteine. O-Acetyl-L-serine + Hydrogen sulfide <=> L-Cysteine + Acetate (R00897, EC 2.5.1.47). Catalysed by cysteine synthase: cysK (SP70585_2337).

Reaction sequence 3 (genes listed for only part of it):
1) L-Methionine => S-Adenosyl-L-methionine. Orthophosphate + Diphosphate + S-Adenosyl-L-methionine <=> ATP + L-Methionine + H2O (R00177, EC 2.5.1.6). Catalysed by S-adenosylmethionine synthetase: metK (SP70585_0806).
2) S-Adenosyl-L-methionine => S-Adenosyl-L-homocysteine. Reaction R10404. No gene is listed for this step.
3) S-Adenosyl-L-homocysteine => S-Ribosyl-L-homocysteine. S-Adenosyl-L-homocysteine + H2O <=> S-Ribosyl-L-homocysteine + Adenine (R00194, EC 3.2.2.9). Catalysed by adenosylhomocysteine nucleosidase: mtnN (SP70585_1032).
4) S-Ribosyl-L-homocysteine => L-Homocysteine. S-Ribosyl-L-homocysteine <=> (S)-4,5-Dihydroxypentane-2,3-dione + L-Homocysteine (R01291, EC 4.4.1.21). Catalysed by S-ribosylhomocysteine lyase: luxS (SP70585_0404).
5) L-Homocysteine => L-Cystathionine. Reaction R10305. No gene is listed for this step.
6) L-Cystathionine <=> L-Cysteine. Reaction R01001. No gene is listed for this step.

Further reactions:
* S-Adenosylmethioninamine => 5'-Methylthioadenosine. S-Adenosylmethioninamine + Putrescine <=> 5'-Methylthioadenosine + Spermidine (R01920, EC 2.5.1.16). Catalysed by spermidine synthase: speE (SP70585_0957).
* 5'-Methylthioadenosine => 5-Methylthio-D-ribose. 5'-Methylthioadenosine + H2O <=> Adenine + 5-Methylthio-D-ribose (R01401, EC 3.2.2.9). Catalysed by adenosylhomocysteine nucleosidase: mtnN.
* S-Adenosyl-L-methionine => S-Adenosyl-L-homocysteine. S-Adenosyl-L-methionine + DNA cytosine <=> S-Adenosyl-L-homocysteine + 5-Methylcytosine in DNA (R04858, EC 2.1.1.37). Catalysed by DNA (cytosine-5)-methyltransferase 1: SP70585_1071.
* Methanethiol => L-Methionine. O-Acetyl-L-homoserine + Methanethiol <=> L-Methionine + Acetate (R00651, EC 2.5.1.49). Catalysed by O-acetylhomoserine (thiol)-lyase: SP70585_1262.
* 5'-Methylthioadenosine => 5'-S-Methyl-5'-thioinosine. 5'-Methylthioadenosine + H2O <=> 5'-S-Methyl-5'-thioinosine + Ammonia (R09660, EC 3.5.4.31). Catalysed by 5-methylthioadenosine/S-adenosylhomocysteine deaminase: SP70585_1395.
* S-Inosyl-L-homocysteine => S-Adenosyl-L-homocysteine. S-Adenosyl-L-homocysteine + H2O <=> S-Inosyl-L-homocysteine + Ammonia (R00193, EC 3.5.4.28). Catalysed by 5-methylthioadenosine/S-adenosylhomocysteine deaminase: SP70585_1395.
* L-Homoserine => O-Acetyl-L-homoserine. Acetyl-CoA + L-Homoserine <=> CoA + O-Acetyl-L-homoserine (R01776, EC 2.3.1.31). Catalysed by homoserine O-succinyltransferase/O-acetyltransferase: metA.
* O-Acetyl-L-homoserine => L-Homocysteine. O-Acetyl-L-homoserine + Hydrogen sulfide <=> L-Homocysteine + Acetate (R01287, EC 2.5.1.49). Catalysed by O-acetylhomoserine (thiol)-lyase: SP70585_1262.
* O-Acetyl-L-homoserine => L-Homocysteine. O-Acetyl-L-homoserine + Thiosulfate + Thioredoxin + H+ <=> L-Homocysteine + Sulfite + Thioredoxin disulfide + Acetate (R02026). Catalysed by cystathionine gamma-synthase: SP70585_1564; O-acetylhomoserine (thiol)-lyase: SP70585_1262.
* O-Acetyl-L-homoserine => L-Cystathionine. O-Acetyl-L-homoserine + L-Cysteine <=> L-Cystathionine + Acetate (R03217, EC 2.5.1.48). Catalysed by cystathionine gamma-synthase: SP70585_1564.
* O-Succinyl-L-homoserine => 2-Oxobutanoate. O-Succinyl-L-homoserine + H2O <=> 2-Oxobutanoate + Succinate + Ammonia (R00999, EC 2.5.1.48). Catalysed by cystathionine gamma-synthase: SP70585_1564.
* 2-Oxobutanoate <=> (S)-2-Aminobutanoate. (S)-2-Aminobutanoate + 2-Oxoglutarate <=> 2-Oxobutanoate + L-Glutamate (R10991, EC 2.6.1.42). Catalysed by branched-chain amino acid aminotransferase: ilvE (SP70585_0891).
* O-Succinyl-L-homoserine => L-Homocysteine. O-Succinyl-L-homoserine + Hydrogen sulfide <=> L-Homocysteine + Succinate (R01288, EC 2.5.1.48). Catalysed by cystathionine gamma-synthase: SP70585_1564.
* L-Cysteine <=> Pyruvate. L-Cysteine + H2O <=> Hydrogen sulfide + Pyruvate + Ammonia (R00782, EC 4.4.1.13). Catalysed by cysteine-S-conjugate beta-lyase: SP70585_1563.
* Mercaptopyruvate => 3-Mercaptolactate. 3-Mercaptolactate + NAD+ <=> Mercaptopyruvate + NADH + H+ (R03104, EC 1.1.1.27). Catalysed by L-lactate dehydrogenase: SP70585_1267.
* L-Cystine => Thiocysteine. L-Cystine + H2O <=> Pyruvate + Ammonia + Thiocysteine (R02408, EC 4.4.1.13). Catalysed by cysteine-S-conjugate beta-lyase: SP70585_1563.
* L-Serine => Dehydroalanine. L-Serine <=> Dehydroalanine + H2O (R00590, EC 4.3.1.17). Catalysed by L-serine dehydratase: sdaAA (SP70585_0168), sdaAB (SP70585_0169).
* O-Phospho-L-serine => L-Cysteine. O-Phospho-L-serine + Hydrogen sulfide <=> L-Cysteine + Orthophosphate (R07274, EC 2.5.1.47). Catalysed by cysteine synthase: cysK.
* L-Methionine S-oxide => L-Methionine. L-Methionine + Thioredoxin disulfide + H2O <=> L-Methionine S-oxide + Thioredoxin (R02025, EC 1.8.4.14). Catalysed by L-methionine (R)-S-oxide reductase: SP70585_0902.

Name of this pathway: Cysteine and methionine metabolism - Streptococcus pneumoniae 70585 (serotype 5)
KEGG pathway snm00270
Class: Metabolism > Amino acid metabolism

Modules complete in this genome:
* Cysteine biosynthesis, serine => cysteine (M00021)
* Methionine biosynthesis, aspartate => homoserine => methionine (M00017)
